GeneralModel (HelikarLab/COMO): Transport, golgi apparatus
Organism: Homo sapiens
98 reactions and 13 genes.

1. Acgagbside hs intracellular transport (ACGAGBSIDEtg)
   Alpha-GalNac-Globoside [cytoplasm] ⇌ Alpha-GalNac-Globoside [Golgi]
   Note: unknown mechanism for transport - however must get to other intracellular compartments (e.g. lysosome for degradation) NJ

2. Blood group intracellular transport (ACGALFUCGALACGALFUC12GAL14ACGLCGALGLUSIDEtg)
   Type Iiia Glycolipid [Golgi] ⇌ Type Iiia Glycolipid [cytoplasm]
   Note: unknown mechanism, however these blood groups need to make it to the extracellular surface of cells NJ

3. Blood group intracellular transport (ACGALFUCGALACGALFUCGALACGLCGAL14ACGLCGALGLUSIDEtg)
   Type Iiiab [Golgi] ⇌ Type Iiiab [cytoplasm]
   Note: unknown mechanism, however these blood groups need to make it to the extracellular surface of cells NJ

4. N-acetyl-galactosamine intracellular transport (ACGALtlg)
   N-Acetyl-D-Galactosamine [Golgi] ⇌ N-Acetyl-D-Galactosamine [cytoplasm]
   Note: unknown mechanism - may be vesicular NJ

5. Acgbgbside hs intracellular transport (ACGBGBSIDEtg)
   Beta-GalNac-Globoside [cytoplasm] ⇌ Beta-GalNac-Globoside [Golgi]
   Note: unknown mechanism for transport - however must get to other intracellular compartments (e.g. lysosome for degradation) NJ

6. Acn13acngalgbside hs intracellular transport (ACN13ACNGALGBSIDEtg)
   Sialyl-(1,3)-Sialyl-(2,6)-Galactosylgloboside [cytoplasm] ⇌ Sialyl-(1,3)-Sialyl-(2,6)-Galactosylgloboside [Golgi]
   Evidence: PMID 8206147
   Note: unknown mechanism for transport - intracellular transport occurs, most details are unknown - see for example Varki glycobiology text or numerous reviews (PMID: 8206147) NJ

7. Acn23acngalgbside intracellular transport (ACN23ACNGALGBSIDEtg)
   Salyl-(2,3)-Sialyl-(2,6)-Galactosylgloboside [cytoplasm] ⇌ Salyl-(2,3)-Sialyl-(2,6)-Galactosylgloboside [Golgi]
   Evidence: PMID 8206147
   Note: unknown mechanism for transport - intracellular transport occurs, most details are unknown - see for example Varki glycobiology text or numerous reviews (PMID: 8206147) NJ

8. Blood group intracellular transport (ACNACNGAL14ACGLCGALGLUSIDEtg)
   3',8'-LD1 [Golgi] ⇌ 3',8'-LD1 [cytoplasm]
   Note: unknown mechanism, however these blood groups need to make it to the extracellular surface of cells NJ

9. Acnacngalgbside hs intracellular transport (ACNACNGALGBSIDEtg)
   Disialyl-Galactosylgloboside [cytoplasm] ⇌ Disialyl-Galactosylgloboside [Golgi]
   Evidence: PMID 8206147
   Note: unknown mechanism for transport - intracellular transport occurs, most details are unknown - see for example Varki glycobiology text or numerous reviews (PMID: 8206147) NJ

10. Blood group intracellular transport (ACNGALACGLCGAL14ACGLCGALGLUSIDEtg)
   Vi3Neuac-Nlc6Cer [Golgi] ⇌ Vi3Neuac-Nlc6Cer [cytoplasm]
   Note: unknown mechanism, however these blood groups need to make it to the extracellular surface of cells NJ

11. Acetate transport, Golgi apparatus (ACtg)
   Acetate [cytoplasm] ⇌ Acetate [Golgi]

12. ADP/ATP Transporter, Golgi (ATPtg)
   ADP [Golgi] + ATP [cytoplasm] → ADP [cytoplasm] + ATP [Golgi]

13. Ceramide transport protein (CERT1gt)
   N-Acylsphingosine [cytoplasm] ⇌ N-Acylsphingosine [Golgi]
   Genes: CERT1
   Note: non-vesicular intracellular transport of ceramide

14. Ceramide transport protein (CERT2gt)
   D-Glucosyl-N-Acylsphingosine [cytoplasm] ⇌ D-Glucosyl-N-Acylsphingosine [Golgi]
   Genes: CERT1
   Note: non-vesicular intracellular transport of glucocerebroside

15. Choline phosphate intracellular transport (CHOLPtg)
   Choline Phosphate [cytoplasm] ⇌ Choline Phosphate [Golgi]
   Note: unknown mechanism for transport - no strong evidence to indicate further lysosomal or golgi metabolism NJ

16. Choline intracellular transport (CHOLtg)
   Choline [Golgi] ⇌ Choline [cytoplasm]
   Note: unknown mechanism NJ

17. CMP-Sia Golgi transport via CMP antiport (CMPACNAtg)
   Cytidine 5'-Monophosphate [Golgi] + Cytidine-5'-Monophosphate-N-Acetyl-Beta-Neuraminate [cytoplasm] ⇌ Cytidine 5'-Monophosphate [cytoplasm] + Cytidine-5'-Monophosphate-N-Acetyl-Beta-Neuraminate [Golgi]
   Genes: SLC35A1

18. CO2 Golgi transport (CO2tg)
   CO2 [cytoplasm] ⇌ CO2 [Golgi]

19. CoA transport in Golgi via diffusion (COAtg)
   CoA [cytoplasm] ⇌ CoA [Golgi]

20. Diacylglycerol Golgi Export (DAG_HStg)
   Diglyceride [Golgi] → Diglyceride [cytoplasm]

21. Dihydroceramide Transport, Golgi Apparatus (DHCRMtg)
   Dihydroceramide [cytoplasm] → Dihydroceramide [Golgi]

22. Digalsgalside hs intracellular transport (DIGALSGALSIDEtg)
   Digalactosylceramidesulfate [cytoplasm] ⇌ Digalactosylceramidesulfate [Golgi]
   Evidence: PMID 8206147
   Note: unknown mechanism for transport - intracellular transport occurs, most details are unknown - see for example Varki glycobiology text or numerous reviews (PMID: 8206147) NJ

23. Digalside hs intracellular transport (DIGALSIDEtg)
   Digalactosylceramide [cytoplasm] ⇌ Digalactosylceramide [Golgi]
   Note: unknown mechanism for transport - however must get to other intracellular compartments (e.g. lysosome for degradation) NJ

24. F1alpha transport (from golgi to lysosome) (F1Atg)
   F1Alpha [Golgi] ⇌ F1Alpha [lysosome]

25. Blood group intracellular transport (FUC13GALACGLCGAL14ACGLCGALGLUSIDEtg)
   Iii3Fuc-Nlc6Cer [Golgi] ⇌ Iii3Fuc-Nlc6Cer [cytoplasm]
   Note: unknown mechanism, however these blood groups need to make it to the extracellular surface of cells NJ

26. Blood group intracellular transport (FUC14GALACGLCGALGLUSIDEtg)
   Lea Glycolipid [Golgi] ⇌ Lea Glycolipid [cytoplasm]
   Note: unknown mechanism, however these blood groups need to make it to the extracellular surface of cells NJ

27. Blood group intracellular transport (FUCACGALFUCGALACGLCGALGLUSIDEtg)
   (Gal)2 (GalNac)1 (Glc)1 (GlcNac)1 (LFuc)2 (Cer)1 [Golgi] ⇌ (Gal)2 (GalNac)1 (Glc)1 (GlcNac)1 (LFuc)2 (Cer)1 [cytoplasm]
   Note: unknown mechanism, however these blood groups need to make it to the extracellular surface of cells NJ

28. Blood group intracellular transport (FUCACNGAL14ACGLCGALGLUSIDEtg)
   Iv3-A-Neuac,Iii3-A-Fuc-Nlc4Cer [Golgi] ⇌ Iv3-A-Neuac,Iii3-A-Fuc-Nlc4Cer [cytoplasm]
   Note: unknown mechanism, however these blood groups need to make it to the extracellular surface of cells NJ

29. Blood group intracellular transport (FUCACNGALACGLCGALGLUSIDEtg)
   Iv3-A-Neu5Ac,Iii4-A-Fuc-Lc4Cer [Golgi] ⇌ Iv3-A-Neu5Ac,Iii4-A-Fuc-Lc4Cer [cytoplasm]
   Note: unknown mechanism, however these blood groups need to make it to the extracellular surface of cells NJ

30. Blood group intracellular transport (FUCFUC12GAL14ACGLCGALGLUSIDEtg)
   Ley Glycolipid [Golgi] ⇌ Ley Glycolipid [cytoplasm]
   Note: unknown mechanism, however these blood groups need to make it to the extracellular surface of cells NJ

31. Blood group intracellular transport (FUCFUC132GALACGLCGAL14ACGLCGALGLUSIDEtg)
   V3Fuc,Iii3Fuc-Nlc6Cer [Golgi] ⇌ V3Fuc,Iii3Fuc-Nlc6Cer [cytoplasm]
   Note: unknown mechanism, however these blood groups need to make it to the extracellular surface of cells NJ

32. Blood group intracellular transport (FUCFUCFUCGALACGLC13GALACGLCGAL14ACGLCGALGLUSIDEtg)
   (Gal)4 (Glc)1 (GlcNac)3 (LFuc)3 (Cer)1 [Golgi] ⇌ (Gal)4 (Glc)1 (GlcNac)3 (LFuc)3 (Cer)1 [cytoplasm]
   Note: unknown mechanism, however these blood groups need to make it to the extracellular surface of cells NJ

33. Blood group intracellular transport (FUCFUCFUCGALACGLCGAL14ACGLCGALGLUSIDEtg)
   (Gal)3 (Glc)1 (GlcNac)2 (LFuc)3 (Cer)1 [Golgi] ⇌ (Gal)3 (Glc)1 (GlcNac)2 (LFuc)3 (Cer)1 [cytoplasm]
   Note: unknown mechanism, however these blood groups need to make it to the extracellular surface of cells NJ

34. Blood group intracellular transport (FUCFUCGALACGLCGALGLUSIDEtg)
   Leb Glycolipid [Golgi] ⇌ Leb Glycolipid [cytoplasm]
   Note: unknown mechanism, however these blood groups need to make it to the extracellular surface of cells NJ

35. Blood group intracellular transport (FUCGAL14ACGLCGALGLUSIDEtg)
   Lacto-N-Fucopentaosyl Iii Ceramide [Golgi] ⇌ Lacto-N-Fucopentaosyl Iii Ceramide [cytoplasm]
   Note: unknown mechanism, however these blood groups need to make it to the extracellular surface of cells NJ

36. Blood group intracellular transport (FUCGALFUCGALACGLCGALGLUSIDEtg)
   (Gal)3 (Glc)1 (GlcNac)1 (LFuc)2 (Cer)1 [Golgi] ⇌ (Gal)3 (Glc)1 (GlcNac)1 (LFuc)2 (Cer)1 [cytoplasm]
   Note: unknown mechanism, however these blood groups need to make it to the extracellular surface of cells NJ

37. Fucgalgbside hs intracellular transport (FUCGALGBSIDEtg)
   Fucosyl Galactosylgloboside [cytoplasm] ⇌ Fucosyl Galactosylgloboside [Golgi]
   Evidence: PMID 8206147
   Note: unknown mechanism for transport - intracellular transport occurs, most details are unknown - see for example Varki glycobiology text or numerous reviews (PMID: 8206147) NJ

38. Galacglcgalgbside hs intracellular transport (GALACGLCGALGBSIDEtg)
   Gal-GlcNac-Gal Globoside [cytoplasm] ⇌ Gal-GlcNac-Gal Globoside [Golgi]
   Evidence: PMID 8206147
   Note: unknown mechanism for transport - intracellular transport occurs, most details are unknown - see for example Varki glycobiology text or numerous reviews (PMID: 8206147) NJ

39. Blood group intracellular transport (GALFUC12GAL14ACGLCGALGLUSIDEtg)
   (Gal)3 (Glc)1 (GlcNac)1 (LFuc)1 (Cer)1 [Golgi] ⇌ (Gal)3 (Glc)1 (GlcNac)1 (LFuc)1 (Cer)1 [cytoplasm]
   Note: unknown mechanism, however these blood groups need to make it to the extracellular surface of cells NJ

40. Blood group intracellular transport (GALFUCGALACGLCGAL14ACGLCGALGLUSIDEtg)
   (Gal)4 (Glc)1 (GlcNac)2 (LFuc)1 (Cer)1 [Golgi] ⇌ (Gal)4 (Glc)1 (GlcNac)2 (LFuc)1 (Cer)1 [cytoplasm]
   Note: unknown mechanism, however these blood groups need to make it to the extracellular surface of cells NJ

41. Blood group intracellular transport (GALGALFUCFUCGALACGLCGALACGLCGAL14ACGLCGALGLUSIDEtg)
   (Gal)6 (Glc)1 (GlcNac)3 (LFuc)2 (Cer)1 [Golgi] ⇌ (Gal)6 (Glc)1 (GlcNac)3 (LFuc)2 (Cer)1 [cytoplasm]
   Note: unknown mechanism, however these blood groups need to make it to the extracellular surface of cells NJ

42. Galgalgalthcrm hs intracellular transport (GALGALGALTHCRMtg)
   Gal-Gal-Gal-Gal-Gal-Glc-Cer [cytoplasm] ⇌ Gal-Gal-Gal-Gal-Gal-Glc-Cer [Golgi]
   Evidence: PMID 8206147
   Note: unknown mechanism for transport - intracellular transport occurs, most details are unknown - see for example Varki glycobiology text or numerous reviews (PMID: 8206147) NJ

43. Galgluside hs intracellular transport (GALGLUSIDEtg)
   Galactosyl Glucosyl Ceramide [cytoplasm] ⇌ Galactosyl Glucosyl Ceramide [Golgi]
   Note: unknown mechanism for transport - however must get to other intracellular compartments (e.g. lysosome for degradation) NJ

44. Galactocerebroside intracellular transport (GALSIDEtg)
   D-Galactosyl-N-Acylsphingosine [cytoplasm] ⇌ D-Galactosyl-N-Acylsphingosine [Golgi]
   Note: unknown mechanism for transport - not known if it is energy dependent or not, recycling and IC transport is important to get it to other areas of the cell NJ

45. Transport of Gd1A (GD1Atg)
   N-Acetylneuraminosyl-D-Galactosyl-N-Acetyl-D-Galactosaminyl-(N-Acetylneuraminosyl)-D-Galactosyl-D-Glucosylceramide Dianion [Golgi] → N-Acetylneuraminosyl-D-Galactosyl-N-Acetyl-D-Galactosaminyl-(N-Acetylneuraminosyl)-D-Galactosyl-D-Glucosylceramide Dianion [cytoplasm]

46. Gd1b2 hs intracellular transport (GD1B2tg)
   Gd1Beta [cytoplasm] ⇌ Gd1Beta [Golgi]
   Evidence: PMID 8206147
   Note: unknown mechanism for transport - intracellular transport occurs, most details are unknown - see for example Varki glycobiology text or numerous reviews (PMID: 8206147) NJ

47. Gd1c hs  intracellular transport (GD1Ctg)
   Gd1C [cytoplasm] ⇌ Gd1C [Golgi]
   Evidence: PMID 8206147
   Note: unknown mechanism for transport - intracellular transport occurs, most details are unknown - see for example Varki glycobiology text or numerous reviews (PMID: 8206147) NJ

48. GDP intracellular transport (GDPtg)
   GDP [cytoplasm] ⇌ GDP [Golgi]
   Note: unknown mechanism for transport - likely translocated, unknown transporter/mechanism though NJ

49. Glucose transport, Golgi apparatus (GLCtg)
   D-Glucose [cytoplasm] ⇌ D-Glucose [Golgi]
   Genes: SLC2A1

50. Transport of gncore  1, Golgi Apparatus (GNCORE1t)
   GlcNac-Alpha-1,4-Core 1 [Golgi] ⇌ GlcNac-Alpha-1,4-Core 1 [cytoplasm]

51. Transport of gncore  2, Golgi Apparatus (GNCORE2t)
   GlcNac-Alpha-1,4-Core 2 [Golgi] ⇌ GlcNac-Alpha-1,4-Core 2 [cytoplasm]

52. Gp1calpha hs intracellular transport (GP1CALPHAtg)
   Gp1C Alpha [cytoplasm] ⇌ Gp1C Alpha [Golgi]
   Evidence: PMID 8206147
   Note: unknown mechanism for transport - intracellular transport occurs, most details are unknown - see for example Varki glycobiology text or numerous reviews (PMID: 8206147) NJ

53. Gp1c hs intracellular transport (GP1Ctg)
   Gp1C [cytoplasm] ⇌ Gp1C [Golgi]
   Evidence: PMID 8206147
   Note: unknown mechanism for transport - intracellular transport occurs, most details are unknown - see for example Varki glycobiology text or numerous reviews (PMID: 8206147) NJ

54. Gq1balpha hs intracellular transport (GQ1BALPHAtg)
   Gq1Balpha [cytoplasm] ⇌ Gq1Balpha [Golgi]
   Evidence: PMID 8206147
   Note: unknown mechanism for transport - intracellular transport occurs, most details are unknown - see for example Varki glycobiology text or numerous reviews (PMID: 8206147) NJ

55. Gq1b hs intracellular transport (GQ1Btg)
   Gq1B [cytoplasm] ⇌ Gq1B [Golgi]
   Evidence: PMID 8206147
   Note: unknown mechanism for transport - intracellular transport occurs, most details are unknown - see for example Varki glycobiology text or numerous reviews (PMID: 8206147) NJ

56. Gt1a hs intracellular transport (GT1Atg)
   Gt1A [cytoplasm] ⇌ Gt1A [Golgi]
   Evidence: PMID 8206147
   Note: unknown mechanism for transport - intracellular transport occurs, most details are unknown - see for example Varki glycobiology text or numerous reviews (PMID: 8206147) NJ

57. H2O transport, Golgi apparatus (H2Otg)
   H2O [cytoplasm] ⇌ H2O [Golgi]

58. HMR 4955 (HMR_4955)
   Disialyl-T Antigen [Golgi] → Disialyl-T Antigen [cytoplasm]

59. HMR 7182 (HMR_7182)
   (Gal)1 (GalNAc)1 (GlcNAc)1 (Ser/Thr)1 [Golgi] → (Gal)1 (GalNAc)1 (GlcNAc)1 (Ser/Thr)1 [extracellular]

60. HMR 7330 (HMR_7330)
   (GlcNAc)7 (Man)3 (Asn)1 [Golgi] → (GlcNAc)7 (Man)3 (Asn)1 [extracellular]

61. HMR 7431 (HMR_7431)
   Protein-Linked Serine Residue (Glycosaminoglycan Attachment Site) [cytoplasm] ⇌ Protein-Linked Serine Residue (Glycosaminoglycan Attachment Site) [Golgi]

62. HMR 7432 (HMR_7432)
   Protein-Linked Serine Residue (Glycosaminoglycan Attachment Site) [Golgi] ⇌ Protein-Linked Serine Residue (Glycosaminoglycan Attachment Site) [lysosome]

63. HMR 7437 (HMR_7437)
   Sialyl-Tn Antigen [Golgi] → Sialyl-Tn Antigen [cytoplasm]

64. HMR 8084 (HMR_8084)
   3,5-Cyclic Guanosine Monophosphate [cytoplasm] ⇌ 3,5-Cyclic Guanosine Monophosphate [Golgi]

65. HMR 8086 (HMR_8086)
   3,5-Cyclic Adenosine Monophosphate [cytoplasm] ⇌ 3,5-Cyclic Adenosine Monophosphate [Golgi]

66. HMR 9665 (HMR_9665)
   AMP [Golgi] ⇌ AMP [cytoplasm]

67. HMR 9667 (HMR_9667)
   ((N-Acetyl-D-Glucosaminyl)5-(Alpha-D-Mannosyl)2-Beta-D-Mannosyl-Diacetylchitobiosyl)-L-Asparagine (Protein) [Golgi] ⇌ ((N-Acetyl-D-Glucosaminyl)5-(Alpha-D-Mannosyl)2-Beta-D-Mannosyl-Diacetylchitobiosyl)-L-Asparagine (Protein) [cytoplasm]

68. HMR 9669 (HMR_9669)
   Core 5 [Golgi] ⇌ Core 5 [cytoplasm]

69. HMR 9670 (HMR_9670)
   Core 7 [Golgi] ⇌ Core 7 [cytoplasm]

70. HMR 9671 (HMR_9671)
   Core 8 [Golgi] ⇌ Core 8 [cytoplasm]

71. Proton transport, Golgi (Htg)
   H+ [Golgi] ⇌ H+ [cytoplasm]

72. Potassium transport  via proton antiport (Kt3g)
   H+ [Golgi] + Potassium [cytoplasm] ⇌ H+ [cytoplasm] + Potassium [Golgi]
   Genes: SLC9A7 or SLC9A8

73. Sodium proton antiporter (H:NA is 1:1) (NAt3_1g)
   H+ [Golgi] + Sodium [cytoplasm] ⇌ H+ [cytoplasm] + Sodium [Golgi]
   Genes: SLC9A7 or SLC9A8

74. Oagd3 hs intracellular transport (OAGD3tg)
   9-O-Acetylated Gd3 [cytoplasm] ⇌ 9-O-Acetylated Gd3 [Golgi]
   Evidence: PMID 8206147
   Note: unknown mechanism for transport - intracellular transport occurs, most details are unknown - see for example Varki glycobiology text or numerous reviews (PMID: 8206147) NJ

75. Oagt3 hs intracellular transport (OAGT3tg)
   9-O-Acetylated Gt3 [cytoplasm] ⇌ 9-O-Acetylated Gt3 [Golgi]
   Evidence: PMID 8206147
   Note: unknown mechanism for transport - intracellular transport occurs, most details are unknown - see for example Varki glycobiology text or numerous reviews (PMID: 8206147) NJ

76. Phosphatidate scramblase (PA_HStg)
   Phosphatidate [cytoplasm] ⇌ Phosphatidate [Golgi]

77. 3'-Phosphoadenylyl sufate Golgi transport (PAPStg)
   3'-Phosphoadenylyl Sulfate [cytoplasm] ⇌ 3'-Phosphoadenylyl Sulfate [Golgi]
   Genes: SLC35B2

78. Adenosine 3',5'-bisphosphate Golgi transport (PAPtg)
   Adenosine 3,5-Bismonophosphate [Golgi] → Adenosine 3,5-Bismonophosphate [cytoplasm]

79. Phosphatidylcholine scramblase (PCHOL_HStg)
   Phosphatidylcholine [cytoplasm] ⇌ Phosphatidylcholine [Golgi]

80. Phytoceramide Transport, Golgi Apparatus (PHCRMtg)
   Phytoceramide [cytoplasm] → Phytoceramide [Golgi]

81. Phytosphingosine Transport, from Golgi to Cytosol (Flippase?) (PHSPHINGStg)
   Phytosphingosine [Golgi] → Phytosphingosine [cytoplasm]

82. Phosphate transport, Golgi apparatus (PItg)
   Orthophosphate [Golgi] → Orthophosphate [cytoplasm]

83. Fatty Acid Intracellular Transport (Rtotaltg)
   R Total [cytoplasm] ⇌ R Total [Golgi]

84. Ser FSLASH Thrtg (Ser_Thrtg)
   Protein-Linked Serine Or Threonine Residue (O-Glycosylation Site) [Golgi] ⇌ Protein-Linked Serine Or Threonine Residue (O-Glycosylation Site) [lysosome]

85. Sgalside hs intracellular transport (SGALSIDEtg)
   Sulfatide Galactocerebroside [cytoplasm] ⇌ Sulfatide Galactocerebroside [Golgi]
   Note: unknown mechanism for transport - however must get to other intracellular compartments (e.g. lysosome for degradation) NJ

86. Sphinganine Intracellular Transport (SPHGNtg)
   Sphinganine [cytoplasm] ⇌ Sphinganine [Golgi]

87. Sphingosine Intracellular Transport (SPHINGStg)
   Sphingosine [cytoplasm] ⇌ Sphingosine [Golgi]

88. Sphingomyelin intracellular transport (SPHMYLNtg)
   Sphingomyelin [cytoplasm] ⇌ Sphingomyelin [Golgi]
   Note: unknown mechanism for transport - however must get to other intracellular compartments (e.g. lysosome for degradation) NJ

89. Xyl-L-Ser (protein) transport from endoplasmic reticulum to Golgi apparatus (XSERtg)
   Xyl-L-Ser (Protein) [endoplasmic_reticulum] → Xyl-L-Ser (Protein) [Golgi]
   Evidence: PMID 8496172
   Note: immunocytochemistry, subcellular fractionation, and electron microscopy have demonstrated that xylosylation begins in the ER and continues in the early Golgi [Kearns, J Biol Chem 1993] PMID: 8496172 NCD

90. Cholesterol efflux (ATP depedent), golgi (CHSTEROLtg), EC 2.8.2.2
   ATP [cytoplasm] + Cholesterol [Golgi] + H2O [cytoplasm] → ADP [cytoplasm] + Cholesterol [cytoplasm] + H+ [cytoplasm] + Orthophosphate [cytoplasm]
   Genes: ABCA1

91. HMR 1916 (HMR_1916)
   Cholesterol [cytoplasm] ⇌ Cholesterol [Golgi]
   Genes: HDLBP or NPC1

92. GDPFuc Golgi transport via CMP antiport (GDPFUCtg)
   Guanosine-5'-Diphosphate-L-Fucose [cytoplasm] + Guanosine-5'-Monophosphate [Golgi] ⇌ Guanosine-5'-Diphosphate-L-Fucose [Golgi] + Guanosine-5'-Monophosphate [cytoplasm]
   Genes: SLC35C1

93. GMP transport (Golgi) (GMPtg)
   Guanosine-5'-Monophosphate [cytoplasm] ⇌ Guanosine-5'-Monophosphate [Golgi]

94. UDP-Gal Golgi transport via CMP antiport (UDPGALtg)
   Uridine-5'-Diphosphate-D-Galactose [cytoplasm] + Uridine-5'-Monophosphate [Golgi] ⇌ Uridine-5'-Diphosphate-D-Galactose [Golgi] + Uridine-5'-Monophosphate [cytoplasm]
   Genes: SLC35A2

95. UDPGlcA Golgi transport via UMP antiport (UDPGLCAtg)
   Uridine-5'-Diphosphate-Glucuronate [Golgi] + Uridine-5'-Monophosphate [cytoplasm] ⇌ Uridine-5'-Diphosphate-Glucuronate [cytoplasm] + Uridine-5'-Monophosphate [Golgi]

96. UDP-Xyl Golgi transport via CMP antiport (UDPXYLtg)
   Uridine-5'-Diphosphate-Alpha-D-Xylose [cytoplasm] + Uridine-5'-Monophosphate [Golgi] ⇌ Uridine-5'-Diphosphate-Alpha-D-Xylose [Golgi] + Uridine-5'-Monophosphate [cytoplasm]
   Genes: SLC35B4

97. UDP-GalNAc Golgi transport via CMP antiport (UGALNACtg)
   Uridine-5'-Diphosphate-N-Acetyl-D-Galactosamine [cytoplasm] + Uridine-5'-Monophosphate [Golgi] ⇌ Uridine-5'-Diphosphate-N-Acetyl-D-Galactosamine [Golgi] + Uridine-5'-Monophosphate [cytoplasm]
   Genes: SLC35A2

98. UDP-GlcNAc Golgi transport via CMP antiport (UGLCNACtg)
   Uridine-5'-Diphosphate-N-Acetyl-Alpha-D-Glucosamine [cytoplasm] + Uridine-5'-Monophosphate [Golgi] ⇌ Uridine-5'-Diphosphate-N-Acetyl-Alpha-D-Glucosamine [Golgi] + Uridine-5'-Monophosphate [cytoplasm]
   Genes: SLC35D2